# Cardiolipin Biosynthesis CL(a-13:0/a-17:0/a-25:0/a-25:0) (SMP0044383, PW045287)

Organism: Homo sapiens
Category: Disease

## Summary
Cardiolipin (CL) is an important component of the inner mitochondrial membrane where it constitutes about 20% of the total lipid composition. It is essential for the optimal function of numerous enzymes that are involved in mitochondrial energy metabolism. (Wikipedia) Cardiolipin biosynthesis occurs mainly in the mitochondria, but there also exists an alternative synthesis route for CDP-diacylglycerol that takes place in the endoplasmic reticulum. This second route may supplement this pathway. All membrane-localized enzymes are coloured dark green in the image. First, dihydroxyacetone phosphate (or glycerone phosphate) from glycolysis is used by the cytosolic enzyme glycerol-3-phosphate dehydrogenase [NAD(+)] to synthesize sn-glycerol 3-phosphate. Second, the mitochondrial outer membrane enzyme glycerol-3-phosphate acyltransferase esterifies an acyl-group to the sn-1 position of sn-glycerol 3-phosphate to form 1-acyl-sn-glycerol 3-phosphate (lysophosphatidic acid or LPA). Third, the enzyme 1-acyl-sn-glycerol-3-phosphate acyltransferase converts LPA into phosphatidic acid (PA or 1,2-diacyl-sn-glycerol 3-phosphate) by esterifying an acyl-group to the sn-2 position of the glycerol backbone. PA is then transferred to the inner mitochondrial membrane to continue cardiolipin synthesis. Fourth, magnesium-dependent phosphatidate cytidylyltransferase catalyzes the conversion of PA into CDP-diacylglycerol. Fifth, CDP-diacylglycerol--glycerol-3-phosphate 3-phosphatidyltransferase synthesizes phosphatidylglycerophosphate (PGP). Sixth, phosphatidylglycerophosphatase and protein-tyrosine phosphatase dephosphorylates PGP to form phosphatidylglycerol (PG). Last, cardiolipin synthase catalyzes the synthesis of cardiolipin by transferring a phosphatidyl group from a second CDP-diacylglycerol to PG. It requires a divalent metal cation cofactor. Newly synthesized cardiolipins undergo remodeling, a process carried out by the enzyme tafazzin. A mutated tafazzin gene disrupts this post-synthetic remodeling and causes Barth syndrome (BTHS), an X-linked human disease (PMID: 16973164). BTHS patients seem to lack acyl specificity and consequently, many potential cardiolipin species can exist (PMID: 16226238).

## Proteins
Phosphatidate cytidylyltransferase 2 (CDS2, O95674); Cardiolipin synthase (CRLS1, Q9UJA2); CDP-diacylglycerol--glycerol-3-phosphate 3-phosphatidyltransferase, mitochondrial (PGS1, Q32NB8); Glycerol-3-phosphate acyltransferase 1, mitochondrial (GPAM, Q9HCL2); Glycerol-3-phosphate dehydrogenase [NAD(+)], cytoplasmic (GPD1, P21695); Phosphatidylglycerophosphatase and protein-tyrosine phosphatase 1 (PTPMT1, Q8WUK0); 1-acyl-sn-glycerol-3-phosphate acyltransferase epsilon (AGPAT5, Q9NUQ2)

## Metabolites
Anteisoheptadecanoyl-CoA; Anteisotridecanoyl-CoA; CDP-DG(a-13:0/a-17:0); CDP-DG(a-25:0/a-25:0); CL(a-13:0/a-17:0/a-25:0/a-25:0); Coenzyme A; Cytidine monophosphate; Cytidine triphosphate; Dihydroxyacetone phosphate; Glycerol 3-phosphate; Hydrogen Ion; LPA(a-13:0/0:0); NAD; NADH; PA(a-13:0/a-17:0); PG(a-13:0/a-17:0); PGP(a-13:0/a-17:0); Phosphate; Pyrophosphate; Water

## Reactions and transport
1. NADH + Dihydroxyacetone phosphate + Hydrogen Ion => NAD + Glycerol 3-phosphate; catalyst: Glycerol-3-phosphate dehydrogenase [NAD(+)], cytoplasmic (GPD1)
2. Anteisotridecanoyl-CoA + Glycerol 3-phosphate => Coenzyme A + LPA(a-13:0/0:0); catalyst: Glycerol-3-phosphate acyltransferase 1, mitochondrial (GPAM)
3. Anteisoheptadecanoyl-CoA + LPA(a-13:0/0:0) => Coenzyme A + PA(a-13:0/a-17:0); catalyst: 1-acyl-sn-glycerol-3-phosphate acyltransferase epsilon (AGPAT5)
4. Cytidine triphosphate + PA(a-13:0/a-17:0) => CDP-DG(a-13:0/a-17:0) + Pyrophosphate; catalyst: Phosphatidate cytidylyltransferase 2 (CDS2); EC 2.7.7.41
5. CDP-DG(a-13:0/a-17:0) + Glycerol 3-phosphate => Cytidine monophosphate + PGP(a-13:0/a-17:0); catalyst: CDP-diacylglycerol--glycerol-3-phosphate 3-phosphatidyltransferase, mitochondrial (PGS1); EC 2.7.8.5
6. Water + PGP(a-13:0/a-17:0) => PG(a-13:0/a-17:0) + Phosphate; catalyst: Phosphatidylglycerophosphatase and protein-tyrosine phosphatase 1 (PTPMT1)
7. PG(a-13:0/a-17:0) + CDP-DG(a-25:0/a-25:0) => Cytidine monophosphate + CL(a-13:0/a-17:0/a-25:0/a-25:0); catalyst: Cardiolipin synthase (CRLS1)

## Linked pathways
Glycolysis via Dihydroxyacetone phosphate

## References
PMID 16678169, PMID 21173190, PMID 22409430, PMID 18238778, PMID 16460752, PMID 24549054, PMID 7772607, PMID 14702039, PMID 17974005